reference_database_800 (csiro/PLUM): Fatty Acid Metabolism
Organism: Pseudomonas aeruginosa PAO1
6 reactions.
The model file names no subsystems; reactions are grouped by the subsystem or pathway that their identifiers have in BiGG, VMH, KEGG or MetaCyc, so a group may be only a fragment of its pathway.

reaction | equation | compartment | EC | gene rule | PMID
3 hydroxyacyl CoA dehydrogenase  3 oxo  6Z  dodedecenyl CoA | S 3 hydroxy 6Z dodedecenyl CoA + NAD+ -> 3 oxo 6Z dodedecenyl CoA + H+ + NADH | cytosol | - | - | -
Acetyl CoA C acyltransferase  cis hexadec 9 enoyl CoA | 3 oxo 11Z octadecenyl CoA + CoA -> Hexadecenoyl-CoA (n-C16:1CoA) + Acetyl-CoA | cytosol | - | - | -
FAS200 | Octadecanoate (n-C18:0) + 3 H+ + Malonyl CoA C24H33N7O19P3S + 2 NADPH -> Arachidic acid + CO2 + CoA + H2O + 2 NADP+ | cytosol | - | - | -
Acyl CoA dehydrogenase  Phenyloctanoyl CoA | Phenyl Octanoyl CoA Phe C80CoA + FAD -> Phenyl octa 2 enoyl CoA + FADH2 | cytosol | - | - | -
Triacylglycerol lipase  extracellular nC181d9 | Triacylglycerol nC181d9 + H2O -> 1 2 Diacyl sn glycerol nC181d9 + Octadecenoate (n-C18:1) + H+ | extracellular space | - | - | -
Diacyl sn glycerol lipase  extracellular nC181d9 | 1 2 Diacyl sn glycerol nC181d9 + H2O -> 1 Acyl sn glycerol nC181d9 + H+ + Octadecenoate (n-C18:1) | extracellular space | - | - | -